One subsystem of Path2Models BMID000000141384, a genome-scale metabolic model of Thermanaerovibrio acidaminovorans (strain ATCC 49978 / DSM 6589 / Su883): 1 reaction and 2 genes.
The model assigns no subsystems; reactions are grouped by the KEGG pathway of their KEGG reaction, so a group may be only a fragment of its pathway. Arrows are two-way because the pipeline did not curate directions.

- H2O + UDP-D-glucose(2-) + 2 NAD(+) <-> 3 H(+) + 2 NADH(2-) + UDP-alpha-D-glucuronate(3-) in the intracellular. UDP-glucose:NAD+ 6-oxidoreductase (EC 1.1.1.22), encoded by Taci_0276 or MetaCyc_GH4K_276_MONOMER.

Subsystem: Ascorbate and aldarate metabolism